L_lactis_NZ9000 (DriesClose/Validation-PaRMMoSaHN): reductive TCA cycle I
Organism: an organism or community that the file does not name
25 reactions and 4 genes.

reaction | equation | compartment | EC | gene rule | PMID
(S)-malate hydro-lyase (fumarate-forming) | L-Malate <=> H2O + Fumarate | cytosol | 4.2.1.2 | - | -
fumarate reductase | Fumarate + Menaquinol 8 => Succinate + Menaquinone 8 | cytosol | 1.3.5.1 | KDHFCO_02040 | -
Succinate:CoA ligase (ADP-forming) | ATP + CoA + Succinate <=> Phosphate + ADP + Succinyl-CoA | cytosol | 6.2.1.5 | - | -
fumarate reductase complex (i.e. FRD, involved in anaerobic respiration, repressed in aerobic respiration) | Succinate + Ubiquinone-8 => Fumarate + Ubiquinol-8 | cytosol | 1.3.5.1 | - | -
fumarate reductase | Fumarate + 2-Demethylmenaquinol 8 => Succinate + 2-Demethylmenaquinone 8 | cytosol | 1.3.5.1 | KDHFCO_02040 | -
Succinic dehydrogenase | Succinate + Ubiquinone-6 => Fumarate + Ubiquinol-6 | cytosol | 1.3.5.1 | - | -
succinate dehydrogenase (menaquinol 7:0 proton) | Fumarate [cytosol] + mql7 [extracellular space] <=> Succinate [cytosol] + Menaquinone 7 [extracellular space] | several | 1.3.5.1 | KDHFCO_02040 | -
succinate dehydrogenase (methylmenaquinol 7: 0proton) | Fumarate [cytosol] + methymenaquinol 7 [extracellular space] => Succinate [cytosol] + methylmenaquinone 7 [extracellular space] | several | 1.3.5.1 | KDHFCO_02040 | -
citrate hydroxymutase | Citrate <=> Isocitrate | cytosol | 4.2.1.3, 4.2.1.4 | KDHFCO_03380 | -
Isocitrate:NADP+ oxidoreductase (decarboxylating) | NADP + Isocitrate => CO2 + 2-Oxoglutarate + NADPH | cytosol | 1.1.1.42 | KDHFCO_03385 | -
Isocitrate:NADP+ oxidoreductase (decarboxylating) | NADP + Isocitrate <=> H+ + NADPH + Oxalosuccinate | cytosol | 1.1.1.42 | KDHFCO_03385 | -
oxalosuccinate carboxy-lyase (2-oxoglutarate-forming) | H+ + Oxalosuccinate => CO2 + 2-Oxoglutarate | cytosol | 1.1.1.42 | KDHFCO_03385 | -
Isocitrate:NADP+ oxidoreductase | NADP + D-threo-Isocitric acid <=> H+ + NADPH + Oxalosuccinate | cytosol | 1.1.1.42 | KDHFCO_03385 | -
Isocitrate:NADP+ oxidoreductase | NADP + D-erythro-Isocitric acid <=> H+ + NADPH + Oxalosuccinate | cytosol | 1.1.1.42 | KDHFCO_03385 | -
isocitrate hydro-lyase (cis-aconitate-forming) | Isocitrate <=> H2O + cis-Aconitate | cytosol | 4.2.1.3, 4.2.1.4 | KDHFCO_03380 | -
citrate hydro-lyase (cis-aconitate-forming) | Citrate <=> H2O + cis-Aconitate | cytosol | 4.2.1.3, 4.2.1.4 | KDHFCO_03380 | -
isocitrate hydro-lyase (cis-aconitate-forming) | D-threo-Isocitric acid <=> H2O + cis-Aconitate | cytosol | 4.2.1.3, 4.2.1.4 | KDHFCO_03380 | -
isocitrate hydro-lyase (cis-aconitate-forming) | D-erythro-Isocitric acid <=> H2O + cis-Aconitate | cytosol | 4.2.1.3, 4.2.1.4 | KDHFCO_03380 | -
Itaconate:CoA ligase (ADP-forming) | H+ + ATP + CoA + Itaconate <=> Phosphate + ADP + Itaconyl-CoA | cytosol | 6.2.1.5 | - | -
pyruvate ferredoxin oxidoreductase | H+ + CO2 + Acetyl-CoA + 2 Reducedferredoxin <=> Pyruvate + CoA + 2 Oxidizedferredoxin | cytosol | 1.2.7.1 | - | -
Pyruvate:carbon-dioxide ligase (ADP-forming) | Pyruvate + ATP + H2CO3 => Phosphate + H+ + ADP + Oxaloacetate | cytosol | 6.4.1.1 | KDHFCO_03370 | -
citrate hydroxymutase | Citrate <=> D-threo-Isocitric acid | cytosol | 4.2.1.3, 4.2.1.4 | KDHFCO_03380 | -
Isocitrate:NADP+ oxidoreductase (decarboxylating) | NADP + D-threo-Isocitric acid => CO2 + 2-Oxoglutarate + NADPH | cytosol | 1.1.1.42 | KDHFCO_03385 | -
citrate hydroxymutase | Citrate <=> D-erythro-Isocitric acid | cytosol | 4.2.1.3, 4.2.1.4 | KDHFCO_03380 | -
Isocitrate:NADP+ oxidoreductase (decarboxylating) | NADP + D-erythro-Isocitric acid => CO2 + 2-Oxoglutarate + NADPH | cytosol | 1.1.1.42 | KDHFCO_03385 | -